AGORA 1.03 Bifidobacterium bifidum BGN4: Galactose metabolism
Organism: Bifidobacterium bifidum BGN4
6 reactions and 11 genes.

- H2O + Lactose => D-Galactose + D-glucose in the cytosol. b-galactosidase (EC 3.2.1.108, 3.2.1.23), encoded by 484020.6.peg.1596 or 484020.6.peg.1458 or 484020.6.peg.149 or 484020.6.peg.166 or 484020.6.peg.1357 or 484020.6.peg.467.
- ATP + D-Galactose => ADP + (2R,3R,4S,5R,6R)-3,4,5-trihydroxy-6-(hydroxymethyl)oxan-2-yl phosphate + H+ in the cytosol. Galactokinase, encoded by 484020.6.peg.391.
- (2R,3R,4S,5R,6R)-3,4,5-trihydroxy-6-(hydroxymethyl)oxan-2-yl phosphate + H+ + UTP <=> Diphosphate + UDP-D-galactose(2-) in the cytosol. Galactose-1-Phosphate Uridylyltransferase (EC 2.7.7.10, 2.7.7.64), encoded by 484020.6.peg.390.
- UDPglucose <=> UDP-D-galactose(2-) in the cytosol. UDPglucose 4-Epimerase (EC 5.1.3.2), encoded by 484020.6.peg.992 or 484020.6.peg.1454.
- (2R,3R,4S,5R,6R)-3,4,5-trihydroxy-6-(hydroxymethyl)oxan-2-yl phosphate + UDPglucose <=> D-Glucose 1-phosphate + UDP-D-galactose(2-) in the cytosol. UDPglucose-Hexose-1-Phosphate Uridylyltransferase (EC 2.7.7.12), no gene assigned.
- D-Glucose 1-phosphate + H+ + UTP <=> Diphosphate + UDPglucose in the cytosol. UTP-Glucose-1-Phosphate Uridylyltransferase, encoded by 484020.6.peg.916.

Genes: 484020.6.peg.391, 484020.6.peg.390, 484020.6.peg.916, 484020.6.peg.1596, 484020.6.peg.1458, 484020.6.peg.149, 484020.6.peg.166, 484020.6.peg.1357, 484020.6.peg.467, 484020.6.peg.992, 484020.6.peg.1454